A KEGG organism pathway
Organism: Brucella suis ZW043 (Prokaryotes > Bacteria > Alphaproteobacteria > Brucella)
Projected from a reference pathway through KEGG orthologs, so not all of it need apply to this organism.

## Genes
* fliE (IY71_09860): flagellar hook-basal body protein FliE [K02408]
* fliE (IY71_11840): flagellar hook-basal body protein FliE [K02408]
* IY71_16755: flagellar M-ring protein FliF [K02409]
* fliI (IY71_11745): ATP synthase [K02412; EC 7.4.2.8]
* IY71_09890: flagellar basal body protein FliL [K02415]
* IY71_11870: flagellar basal body protein FliL [K02415]
* IY71_11725: flagellar motor switch protein FliM [K02416]
* IY71_11715: flagellar motor switch protein FliN [K02417]
* IY71_11875: flagellar biosynthetic protein flip [K02419]
* IY71_09895: flagellar biosynthetic protein flip [K02419]
* fliQ (IY71_16685): flagellar biosynthesis protein FliQ [K02420]
* IY71_16675: flagellar biosynthesis protein FliR [K02421]
* flhA (IY71_16680): flagellar biosynthesis protein FlhA [K02400]
* flhB (IY71_11700): flagellar biosynthesis protein FlhB [K02401]
* flgA (IY71_09870): flagellar basal body P-ring biosynthesis protein FlgA [K02386]
* flgA (IY71_11850): flagellar basal body P-ring biosynthesis protein FlgA [K02386]
* flgB (IY71_09850): flagellar basal body rod protein FlgB [K02387]
* flgB (IY71_11830): flagellar basal body rod protein FlgB [K02387]
* flgC (IY71_09855): flagellar basal body rod protein FlgC [K02388]
* flgC (IY71_11835): flagellar basal body rod protein FlgC [K02388]
* flgD (IY71_16690): flagellar basal body rod modification protein [K02389]
* IY71_16715: flagellar hook protein FlgE [K02390]
* flgF (IY71_11740): flagellar basal body rod protein FlgF [K02391]
* IY71_09865: flagellar basal-body rod protein FlgG [K02392]
* IY71_11845: flagellar basal-body rod protein FlgG [K02392]
* IY71_09885: flagellar L-ring protein FlgH [K02393]
* IY71_11865: flagellar L-ring protein FlgH [K02393]
* IY71_09875: flagellar P-ring protein FlgI [K02394]
* IY71_11855: flagellar P-ring protein FlgI [K02394]
* IY71_16665: flagellar rod assembly protein FlgJ [K02395]
* IY71_16710: flagellar hook protein FlgK [K02396]
* flgL (IY71_16705): flagellar hook protein FlgL [K02397]
* IY71_16760: flagellin [K02406]
* IY71_11730: flagellar motor protein MotA [K02556]
* IY71_08445: hypothetical protein [K02557]
* IY71_16745: flagellar motor protein MotB [K02557]
* IY71_16740: chemotaxis protein MotC [K10564]
* IY71_16730: flagellar hook-length control protein [K10565]
* IY71_14445: amino acid ABC transporter substrate-binding protein [K02424]
* IY71_07275: RNA polymerase sigma factor RpoD [K03086]
* IY71_00925: RNA polymerase sigma54 factor [K03092]

The pathway described above: Flagellar assembly - Brucella suis ZW043
KEGG pathway bsw02040
Class: Cellular Processes > Cell motility
